A KEGG organism pathway
Organism: Rhizobium croatiense (Prokaryotes > Bacteria > Alphaproteobacteria > Rhizobium) (part 1 of 7)
Projected from a reference pathway through KEGG orthologs, so not all of it need apply to this organism.

Reaction sequence 1:
(1) Acetyl-[acyl-carrier protein] + Malonyl-[acyl-carrier protein] <=> Acetoacetyl-[acp]. Acetyl-[acyl-carrier protein] + Malonyl-[acyl-carrier protein] <=> Acetoacetyl-[acp] + CO2 + Acyl-carrier protein (R04355, EC 2.3.1.179, 2.3.1.41). Catalysed by 3-oxoacyl-[acyl-carrier-protein] synthase I: fabB (PYR68_20285); 3-oxoacyl-[acyl-carrier-protein] synthase II: fabF (PYR68_05515), fabF (PYR68_09040), PYR68_10715, PYR68_10720.
(2) Acetoacetyl-[acp] <=> (3R)-3-Hydroxybutanoyl-[acyl-carrier protein]. (3R)-3-Hydroxybutanoyl-[acyl-carrier protein] + NADP+ <=> Acetoacetyl-[acp] + NADPH + H+ (R04533, EC 1.1.1.100). Catalysed by 3-oxoacyl-[acyl-carrier protein] reductase: PYR68_03770, PYR68_04960, fabG (PYR68_05505), PYR68_18240.
(3) (3R)-3-Hydroxybutanoyl-[acyl-carrier protein] <=> But-2-enoyl-[acyl-carrier protein]. (3R)-3-Hydroxybutanoyl-[acyl-carrier protein] <=> But-2-enoyl-[acyl-carrier protein] + H2O (R04428, EC 4.2.1.59). Catalysed by 3-hydroxyacyl-[acyl-carrier protein] dehydratase / trans-2-decenoyl-[acyl-carrier protein] isomerase: fabA (PYR68_20280); 3-hydroxyacyl-[acyl-carrier-protein] dehydratase: fabZ (PYR68_08225), PYR68_10725.
(4) But-2-enoyl-[acyl-carrier protein] <=> Butyryl-[acp]. Butyryl-[acp] + NAD+ <=> But-2-enoyl-[acyl-carrier protein] + NADH + H+ (R04429, EC 1.3.1.9). Catalysed by enoyl-[acyl-carrier protein] reductase I: fabI (PYR68_02955), fabI (PYR68_20290). Alternatively: Butyryl-[acp] + NADP+ <=> But-2-enoyl-[acyl-carrier protein] + NADPH + H+ (R04430, EC 1.3.1.10). Catalysed by enoyl-[acyl-carrier protein] reductase I: fabI.
(5) Butyryl-[acp] + Malonyl-[acyl-carrier protein] <=> 3-Oxohexanoyl-[acp]. Butyryl-[acp] + Malonyl-[acyl-carrier protein] <=> 3-Oxohexanoyl-[acp] + CO2 + Acyl-carrier protein (R04952, EC 2.3.1.179, 2.3.1.41). Catalysed by 3-oxoacyl-[acyl-carrier-protein] synthase I: fabB; 3-oxoacyl-[acyl-carrier-protein] synthase II: fabF, PYR68_10715, PYR68_10720.
(6) 3-Oxohexanoyl-[acp] <=> (3R)-3-Hydroxyhexanoyl-[acyl-carrier protein]. (3R)-3-Hydroxyhexanoyl-[acyl-carrier protein] + NADP+ <=> 3-Oxohexanoyl-[acp] + NADPH + H+ (R04953, EC 1.1.1.100). Catalysed by 3-oxoacyl-[acyl-carrier protein] reductase: PYR68_03770, PYR68_04960, fabG, PYR68_18240.
(7) (3R)-3-Hydroxyhexanoyl-[acyl-carrier protein] <=> trans-Hex-2-enoyl-[acp]. (3R)-3-Hydroxyhexanoyl-[acyl-carrier protein] <=> trans-Hex-2-enoyl-[acp] + H2O (R04954, EC 4.2.1.59). Catalysed by 3-hydroxyacyl-[acyl-carrier protein] dehydratase / trans-2-decenoyl-[acyl-carrier protein] isomerase: fabA; 3-hydroxyacyl-[acyl-carrier-protein] dehydratase: fabZ, PYR68_10725.
(8) trans-Hex-2-enoyl-[acp] <=> Hexanoyl-[acp]. Hexanoyl-[acp] + NAD+ <=> trans-Hex-2-enoyl-[acp] + NADH + H+ (R04955, EC 1.3.1.9). Catalysed by enoyl-[acyl-carrier protein] reductase I: fabI. Alternatively: Hexanoyl-[acp] + NADP+ <=> trans-Hex-2-enoyl-[acp] + NADPH + H+ (R04956, EC 1.3.1.10). Catalysed by enoyl-[acyl-carrier protein] reductase I: fabI.
(9) Hexanoyl-[acp] + Malonyl-[acyl-carrier protein] <=> 3-Oxooctanoyl-[acp]. Hexanoyl-[acp] + Malonyl-[acyl-carrier protein] <=> 3-Oxooctanoyl-[acp] + CO2 + Acyl-carrier protein (R04957, EC 2.3.1.179, 2.3.1.41). Catalysed by 3-oxoacyl-[acyl-carrier-protein] synthase I: fabB; 3-oxoacyl-[acyl-carrier-protein] synthase II: fabF, PYR68_10715, PYR68_10720.
(10) 3-Oxooctanoyl-[acp] <=> (3R)-3-Hydroxyoctanoyl-[acyl-carrier protein]. (3R)-3-Hydroxyoctanoyl-[acyl-carrier protein] + NADP+ <=> 3-Oxooctanoyl-[acp] + NADPH + H+ (R04536, EC 1.1.1.100). Catalysed by 3-oxoacyl-[acyl-carrier protein] reductase: PYR68_03770, PYR68_04960, fabG, PYR68_18240.
(11) (3R)-3-Hydroxyoctanoyl-[acyl-carrier protein] <=> trans-Oct-2-enoyl-[acp]. (3R)-3-Hydroxyoctanoyl-[acyl-carrier protein] <=> trans-Oct-2-enoyl-[acp] + H2O (R04537, EC 4.2.1.59). Catalysed by 3-hydroxyacyl-[acyl-carrier protein] dehydratase / trans-2-decenoyl-[acyl-carrier protein] isomerase: fabA; 3-hydroxyacyl-[acyl-carrier-protein] dehydratase: fabZ, PYR68_10725.
(12) trans-Oct-2-enoyl-[acp] <=> Octanoyl-[acp]. Octanoyl-[acp] + NAD+ <=> trans-Oct-2-enoyl-[acp] + NADH + H+ (R04958, EC 1.3.1.9). Catalysed by enoyl-[acyl-carrier protein] reductase I: fabI. Alternatively: Octanoyl-[acp] + NADP+ <=> trans-Oct-2-enoyl-[acp] + NADPH + H+ (R04959, EC 1.3.1.10). Catalysed by enoyl-[acyl-carrier protein] reductase I: fabI.
(13) Octanoyl-[acp] + Malonyl-[acyl-carrier protein] <=> 3-Oxodecanoyl-[acp]. Octanoyl-[acp] + Malonyl-[acyl-carrier protein] <=> 3-Oxodecanoyl-[acp] + CO2 + Acyl-carrier protein (R04960, EC 2.3.1.179, 2.3.1.41). Catalysed by 3-oxoacyl-[acyl-carrier-protein] synthase I: fabB; 3-oxoacyl-[acyl-carrier-protein] synthase II: fabF, PYR68_10715, PYR68_10720.
(14) 3-Oxodecanoyl-[acp] <=> (3R)-3-Hydroxydecanoyl-[acyl-carrier protein]. (3R)-3-Hydroxydecanoyl-[acyl-carrier protein] + NADP+ <=> 3-Oxodecanoyl-[acp] + NADPH (R04534, EC 1.1.1.100). Catalysed by 3-oxoacyl-[acyl-carrier protein] reductase: PYR68_03770, PYR68_04960, fabG, PYR68_18240.
(15) (3R)-3-Hydroxydecanoyl-[acyl-carrier protein] <=> trans-Dec-2-enoyl-[acp]. (3R)-3-Hydroxydecanoyl-[acyl-carrier protein] <=> trans-Dec-2-enoyl-[acp] + H2O (R04535, EC 4.2.1.59). Catalysed by 3-hydroxyacyl-[acyl-carrier protein] dehydratase / trans-2-decenoyl-[acyl-carrier protein] isomerase: fabA; 3-hydroxyacyl-[acyl-carrier-protein] dehydratase: fabZ, PYR68_10725.
(16) trans-Dec-2-enoyl-[acp] <=> Decanoyl-[acp]. Decanoyl-[acp] + NAD+ <=> trans-Dec-2-enoyl-[acp] + NADH + H+ (R04961, EC 1.3.1.9). Catalysed by enoyl-[acyl-carrier protein] reductase I: fabI. Alternatively: Decanoyl-[acp] + NADP+ <=> trans-Dec-2-enoyl-[acp] + NADPH + H+ (R04962, EC 1.3.1.10). Catalysed by enoyl-[acyl-carrier protein] reductase I: fabI.
(17) Decanoyl-[acp] + Malonyl-[acyl-carrier protein] <=> 3-Oxododecanoyl-[acp]. Decanoyl-[acp] + Malonyl-[acyl-carrier protein] <=> 3-Oxododecanoyl-[acp] + CO2 + Acyl-carrier protein (R04963, EC 2.3.1.179, 2.3.1.41). Catalysed by 3-oxoacyl-[acyl-carrier-protein] synthase I: fabB; 3-oxoacyl-[acyl-carrier-protein] synthase II: fabF, PYR68_10715, PYR68_10720.
(18) 3-Oxododecanoyl-[acp] <=> (3R)-3-Hydroxydodecanoyl-[acyl-carrier protein]. (3R)-3-Hydroxydodecanoyl-[acyl-carrier protein] + NADP+ <=> 3-Oxododecanoyl-[acp] + NADPH + H+ (R04964, EC 1.1.1.100). Catalysed by 3-oxoacyl-[acyl-carrier protein] reductase: PYR68_03770, PYR68_04960, fabG, PYR68_18240.
(19) (3R)-3-Hydroxydodecanoyl-[acyl-carrier protein] <=> trans-Dodec-2-enoyl-[acp]. (3R)-3-Hydroxydodecanoyl-[acyl-carrier protein] <=> trans-Dodec-2-enoyl-[acp] + H2O (R04965, EC 4.2.1.59). Catalysed by 3-hydroxyacyl-[acyl-carrier protein] dehydratase / trans-2-decenoyl-[acyl-carrier protein] isomerase: fabA; 3-hydroxyacyl-[acyl-carrier-protein] dehydratase: fabZ, PYR68_10725.
(20) trans-Dodec-2-enoyl-[acp] <=> Dodecanoyl-[acyl-carrier protein]. Dodecanoyl-[acyl-carrier protein] + NAD+ <=> trans-Dodec-2-enoyl-[acp] + NADH + H+ (R04724, EC 1.3.1.9). Catalysed by enoyl-[acyl-carrier protein] reductase I: fabI. Alternatively: Dodecanoyl-[acyl-carrier protein] + NADP+ <=> trans-Dodec-2-enoyl-[acp] + NADPH + H+ (R04725, EC 1.3.1.10). Catalysed by enoyl-[acyl-carrier protein] reductase I: fabI.
(21) Dodecanoyl-[acyl-carrier protein] + Malonyl-[acyl-carrier protein] <=> 3-Oxotetradecanoyl-[acp]. Dodecanoyl-[acyl-carrier protein] + Malonyl-[acyl-carrier protein] <=> 3-Oxotetradecanoyl-[acp] + CO2 + Acyl-carrier protein (R04726, EC 2.3.1.179, 2.3.1.41). Catalysed by 3-oxoacyl-[acyl-carrier-protein] synthase I: fabB; 3-oxoacyl-[acyl-carrier-protein] synthase II: fabF, PYR68_10715, PYR68_10720.
(22) 3-Oxotetradecanoyl-[acp] <=> (3R)-3-Hydroxytetradecanoyl-[acyl-carrier protein]. (3R)-3-Hydroxytetradecanoyl-[acyl-carrier protein] + NADP+ <=> 3-Oxotetradecanoyl-[acp] + NADPH + H+ (R04566, EC 1.1.1.100). Catalysed by 3-oxoacyl-[acyl-carrier protein] reductase: PYR68_03770, PYR68_04960, fabG, PYR68_18240.
(23) (3R)-3-Hydroxytetradecanoyl-[acyl-carrier protein] <=> trans-Tetradec-2-enoyl-[acp]. (3R)-3-Hydroxytetradecanoyl-[acyl-carrier protein] <=> trans-Tetradec-2-enoyl-[acp] + H2O (R04568, EC 4.2.1.59). Catalysed by 3-hydroxyacyl-[acyl-carrier protein] dehydratase / trans-2-decenoyl-[acyl-carrier protein] isomerase: fabA; 3-hydroxyacyl-[acyl-carrier-protein] dehydratase: fabZ, PYR68_10725.
(24) trans-Tetradec-2-enoyl-[acp] <=> Tetradecanoyl-[acp]. Tetradecanoyl-[acp] + NAD+ <=> trans-Tetradec-2-enoyl-[acp] + NADH + H+ (R04966, EC 1.3.1.9). Catalysed by enoyl-[acyl-carrier protein] reductase I: fabI. Alternatively: Tetradecanoyl-[acp] + NADP+ <=> trans-Tetradec-2-enoyl-[acp] + NADPH + H+ (R04967, EC 1.3.1.10). Catalysed by enoyl-[acyl-carrier protein] reductase I: fabI.
(25) Tetradecanoyl-[acp] + Malonyl-[acyl-carrier protein] <=> 3-Oxohexadecanoyl-[acp]. Tetradecanoyl-[acp] + Malonyl-[acyl-carrier protein] <=> 3-Oxohexadecanoyl-[acp] + CO2 + Acyl-carrier protein (R04968, EC 2.3.1.179, 2.3.1.41). Catalysed by 3-oxoacyl-[acyl-carrier-protein] synthase I: fabB; 3-oxoacyl-[acyl-carrier-protein] synthase II: fabF, PYR68_10715, PYR68_10720.
(26) 3-Oxohexadecanoyl-[acp] <=> (3R)-3-Hydroxypalmitoyl-[acyl-carrier protein]. (3R)-3-Hydroxypalmitoyl-[acyl-carrier protein] + NADP+ <=> 3-Oxohexadecanoyl-[acp] + NADPH + H+ (R04543, EC 1.1.1.100). Catalysed by 3-oxoacyl-[acyl-carrier protein] reductase: PYR68_03770, PYR68_04960, fabG, PYR68_18240.
(27) (3R)-3-Hydroxypalmitoyl-[acyl-carrier protein] <=> trans-Hexadec-2-enoyl-[acp]. (3R)-3-Hydroxypalmitoyl-[acyl-carrier protein] <=> trans-Hexadec-2-enoyl-[acp] + H2O (R04544, EC 4.2.1.59). Catalysed by 3-hydroxyacyl-[acyl-carrier protein] dehydratase / trans-2-decenoyl-[acyl-carrier protein] isomerase: fabA; 3-hydroxyacyl-[acyl-carrier-protein] dehydratase: fabZ, PYR68_10725.
(28) trans-Hexadec-2-enoyl-[acp] <=> Hexadecanoyl-[acp]. Hexadecanoyl-[acp] + NAD+ <=> trans-Hexadec-2-enoyl-[acp] + NADH + H+ (R04969, EC 1.3.1.9). Catalysed by enoyl-[acyl-carrier protein] reductase I: fabI. Alternatively: Hexadecanoyl-[acp] + NADP+ <=> trans-Hexadec-2-enoyl-[acp] + NADPH + H+ (R04970, EC 1.3.1.10). Catalysed by enoyl-[acyl-carrier protein] reductase I: fabI.

Reaction sequence 2 (genes listed for only part of it):
(1) GTP <=> Formamidopyrimidine nucleoside triphosphate. GTP + H2O <=> Formamidopyrimidine nucleoside triphosphate (R00428, EC 3.5.4.16). Catalysed by GTP cyclohydrolase IA: folE (PYR68_09395).
(2) Formamidopyrimidine nucleoside triphosphate <=> 2,5-Diaminopyrimidine nucleoside triphosphate. Formamidopyrimidine nucleoside triphosphate + H2O <=> 2,5-Diaminopyrimidine nucleoside triphosphate + Formate (R05046, EC 3.5.4.16). Catalysed by GTP cyclohydrolase IA: folE.
(3) 2,5-Diaminopyrimidine nucleoside triphosphate <=> 2,5-Diamino-6-(5'-triphosphoryl-3',4'-trihydroxy-2'-oxopentyl)-amino-4-oxopyrimidine (R05048, EC 3.5.4.16). Catalysed by GTP cyclohydrolase IA: folE.
(4) 2,5-Diamino-6-(5'-triphosphoryl-3',4'-trihydroxy-2'-oxopentyl)-amino-4-oxopyrimidine <=> 7,8-Dihydroneopterin 3'-triphosphate. 7,8-Dihydroneopterin 3'-triphosphate + H2O <=> 2,5-Diamino-6-(5'-triphosphoryl-3',4'-trihydroxy-2'-oxopentyl)-amino-4-oxopyrimidine (R04639, EC 3.5.4.16). Catalysed by GTP cyclohydrolase IA: folE.
(5) 7,8-Dihydroneopterin 3'-triphosphate <=> Dihydroneopterin phosphate. Reaction R04638. No gene is listed for this step.
(6) Dihydroneopterin phosphate <=> 7,8-Dihydroneopterin. Reaction R04621. No gene is listed for this step.
Alternative to steps 5-6: 7,8-Dihydroneopterin 3'-triphosphate <=> 7,8-Dihydroneopterin. 7,8-Dihydroneopterin 3'-triphosphate + 3 H2O <=> 7,8-Dihydroneopterin + 3 Orthophosphate (R04620, EC 3.1.3.1). Catalysed by alkaline phosphatase: PYR68_19525; alkaline phosphatase D: PYR68_09060.
(7) 7,8-Dihydroneopterin <=> 6-(Hydroxymethyl)-7,8-dihydropterin. 7,8-Dihydroneopterin <=> Glycolaldehyde + 6-(Hydroxymethyl)-7,8-dihydropterin (R03504, EC 4.1.2.25). Catalysed by 7,8-dihydroneopterin aldolase/epimerase/oxygenase: folB (PYR68_10005).
(8) 6-(Hydroxymethyl)-7,8-dihydropterin <=> 6-Hydroxymethyl-7,8-dihydropterin diphosphate. ATP + 6-(Hydroxymethyl)-7,8-dihydropterin <=> AMP + 6-Hydroxymethyl-7,8-dihydropterin diphosphate (R03503, EC 2.7.6.3). Catalysed by 2-amino-4-hydroxy-6-hydroxymethyldihydropteridine diphosphokinase: folK (PYR68_10000).
(9) From the product of step 7: 6-(Hydroxymethyl)-7,8-dihydropterin <=> Dihydropteroate. 6-(Hydroxymethyl)-7,8-dihydropterin + 4-Aminobenzoate <=> Dihydropteroate + H2O (R03066, EC 2.5.1.15). Catalysed by dihydropteroate synthase: folP (PYR68_10010).
(10) From the product of step 8: 6-Hydroxymethyl-7,8-dihydropterin diphosphate <=> Dihydropteroate. 6-Hydroxymethyl-7,8-dihydropterin diphosphate + 4-Aminobenzoate <=> Diphosphate + Dihydropteroate (R03067, EC 2.5.1.15). Catalysed by dihydropteroate synthase: folP.
(11) Dihydropteroate <=> Dihydrofolate. ATP + Dihydropteroate + L-Glutamate <=> ADP + Orthophosphate + Dihydrofolate (R02237, EC 6.3.2.12, 6.3.2.17). Catalysed by dihydrofolate synthase / folylpolyglutamate synthase: PYR68_19795.
(12) Dihydrofolate <=> Tetrahydrofolate. Tetrahydrofolate + NAD+ <=> Dihydrofolate + NADH + H+ (R00936, EC 1.5.1.3). Catalysed by dihydrofolate reductase: PYR68_12420. Alternatively: Tetrahydrofolate + NADP+ <=> Dihydrofolate + NADPH + H+ (R00939, EC 1.5.1.3). Catalysed by dihydrofolate reductase: PYR68_12420.

Reaction sequence 3:
(1) beta-D-Glucose 6-phosphate <=> D-Glucono-1,5-lactone 6-phosphate. beta-D-Glucose 6-phosphate + NADP+ <=> D-Glucono-1,5-lactone 6-phosphate + NADPH + H+ (R02736, EC 1.1.1.363, 1.1.1.49). Catalysed by glucose-6-phosphate 1-dehydrogenase: zwf (PYR68_01840), zwf (PYR68_04245). Alternatively: beta-D-Glucose 6-phosphate + NAD+ <=> D-Glucono-1,5-lactone 6-phosphate + NADH + H+ (R10907, EC 1.1.1.363). Catalysed by glucose-6-phosphate 1-dehydrogenase: zwf.
(2) D-Glucono-1,5-lactone 6-phosphate <=> 6-Phospho-D-gluconate. D-Glucono-1,5-lactone 6-phosphate + H2O <=> 6-Phospho-D-gluconate (R02035, EC 3.1.1.31). Catalysed by 6-phosphogluconolactonase: pgl (PYR68_01835).
(3) 6-Phospho-D-gluconate <=> D-Ribulose 5-phosphate. 6-Phospho-D-gluconate + NADP+ <=> D-Ribulose 5-phosphate + CO2 + NADPH + H+ (R01528, EC 1.1.1.44). Catalysed by 6-phosphogluconate dehydrogenase: gndA (PYR68_10685), gnd (PYR68_15940). Alternatively: 6-Phospho-D-gluconate + NAD+ <=> D-Ribulose 5-phosphate + CO2 + NADH + H+ (R10221, EC 1.1.1.343). Catalysed by 6-phosphogluconate dehydrogenase: gndA, gnd.
(4) D-Ribulose 5-phosphate <=> D-Xylulose 5-phosphate (R01529, EC 5.1.3.1). Catalysed by ribulose-phosphate 3-epimerase: rpe (PYR68_09740).
(5) From the product of step 3: D-Ribulose 5-phosphate <=> D-Ribose 5-phosphate. D-Ribose 5-phosphate <=> D-Ribulose 5-phosphate (R01056, EC 5.3.1.6). Catalysed by ribose 5-phosphate isomerase A: rpiA (PYR68_10205).
(6) D-Ribose 5-phosphate + D-Xylulose 5-phosphate <=> Sedoheptulose 7-phosphate + D-Glyceraldehyde 3-phosphate. Sedoheptulose 7-phosphate + D-Glyceraldehyde 3-phosphate <=> D-Ribose 5-phosphate + D-Xylulose 5-phosphate (R01641, EC 2.2.1.1). Catalysed by transketolase: PYR68_10305, PYR68_10310, tkt (PYR68_16000).
(7) Sedoheptulose 7-phosphate + D-Glyceraldehyde 3-phosphate <=> D-Erythrose 4-phosphate + D-Fructose 6-phosphate (R08575, EC 2.2.1.2). Catalysed by transaldolase: tal (PYR68_16930).
(8) D-Erythrose 4-phosphate + D-Xylulose 5-phosphate <=> D-Fructose 6-phosphate + D-Glyceraldehyde 3-phosphate. D-Fructose 6-phosphate + D-Glyceraldehyde 3-phosphate <=> D-Erythrose 4-phosphate + D-Xylulose 5-phosphate (R01067, EC 2.2.1.1). Catalysed by transketolase: PYR68_10305, PYR68_10310, tkt.
(9) D-Fructose 6-phosphate <=> alpha-D-Glucose 6-phosphate. alpha-D-Glucose 6-phosphate <=> D-Fructose 6-phosphate (R13199, EC 5.3.1.9). Catalysed by glucose-6-phosphate isomerase: pgi (PYR68_00605).
(10) alpha-D-Glucose 6-phosphate <=> beta-D-Glucose 6-phosphate (R02739, EC 5.3.1.9). Catalysed by glucose-6-phosphate isomerase: pgi.

Reaction sequence 4:
(1) Acetyl-CoA + Oxaloacetate <=> Citrate. Citrate + CoA <=> Acetyl-CoA + H2O + Oxaloacetate (R00351, EC 2.3.3.1). Catalysed by citrate synthase: gltA (PYR68_08245), PYR68_09295.
(2) Citrate <=> Isocitrate. Citrate <=> cis-Aconitate + H2O (R01325, EC 4.2.1.3). Catalysed by aconitate hydratase: acnA (PYR68_18720). Then: Isocitrate <=> cis-Aconitate + H2O (R01900, EC 4.2.1.3). Catalysed by aconitate hydratase: acnA. Alternatively: Citrate <=> Isocitrate (R01324, EC 4.2.1.3). Catalysed by aconitate hydratase: acnA.
(3) Isocitrate <=> 2-Oxoglutarate. Isocitrate + NADP+ <=> Oxalosuccinate + NADPH + H+ (R01899, EC 1.1.1.42). Catalysed by isocitrate dehydrogenase: PYR68_09910. Then: Oxalosuccinate <=> 2-Oxoglutarate + CO2 (R00268, EC 1.1.1.42). Catalysed by isocitrate dehydrogenase: PYR68_09910. Alternatively: Isocitrate + NADP+ <=> 2-Oxoglutarate + CO2 + NADPH + H+ (R00267, EC 1.1.1.42). Catalysed by isocitrate dehydrogenase: PYR68_09910.
(4) 2-Oxoglutarate + Enzyme N6-(lipoyl)lysine => [Dihydrolipoyllysine-residue succinyltransferase] S-succinyldihydrolipoyllysine. 2-Oxoglutarate + Thiamin diphosphate <=> 3-Carboxy-1-hydroxypropyl-ThPP + CO2 (R00621, EC 1.2.4.2). Catalysed by 2-oxoglutarate dehydrogenase E1 component: PYR68_18430. Then: 3-Carboxy-1-hydroxypropyl-ThPP + Enzyme N6-(lipoyl)lysine <=> [Dihydrolipoyllysine-residue succinyltransferase] S-succinyldihydrolipoyllysine + Thiamin diphosphate (R03316, EC 1.2.4.2). Catalysed by 2-oxoglutarate dehydrogenase E1 component: PYR68_18430. Alternatively: 2-Oxoglutarate + Enzyme N6-(lipoyl)lysine <=> [Dihydrolipoyllysine-residue succinyltransferase] S-succinyldihydrolipoyllysine + CO2 (R01700, EC 1.2.4.2). Catalysed by 2-oxoglutarate dehydrogenase E1 component: PYR68_18430.
(5) [Dihydrolipoyllysine-residue succinyltransferase] S-succinyldihydrolipoyllysine => Succinyl-CoA + Enzyme N6-(dihydrolipoyl)lysine. Succinyl-CoA + Enzyme N6-(dihydrolipoyl)lysine <=> CoA + [Dihydrolipoyllysine-residue succinyltransferase] S-succinyldihydrolipoyllysine (R02570, EC 2.3.1.61). Catalysed by 2-oxoglutarate dehydrogenase E2 component (dihydrolipoamide succinyltransferase): odhB (PYR68_18420).
(6) Enzyme N6-(dihydrolipoyl)lysine <=> Enzyme N6-(lipoyl)lysine. Enzyme N6-(dihydrolipoyl)lysine + NAD+ <=> Enzyme N6-(lipoyl)lysine + NADH + H+ (R07618, EC 1.8.1.4). Catalysed by dihydrolipoyl dehydrogenase: lpdA (PYR68_08305), lpdA (PYR68_18395).
(7) Succinyl-CoA <=> Succinate. ATP + Succinate + CoA <=> ADP + Orthophosphate + Succinyl-CoA (R00405, EC 6.2.1.5). Catalysed by succinyl-CoA synthetase alpha subunit: sucD (PYR68_18435); succinyl-CoA synthetase beta subunit: sucC (PYR68_18440).
(8) Succinate <=> Fumarate. Quinone + Succinate <=> Hydroquinone + Fumarate (R02164, EC 1.3.5.1). Catalysed by succinate dehydrogenase flavoprotein subunit: sdhA (PYR68_18470); succinate dehydrogenase iron-sulfur subunit: PYR68_18465; succinate dehydrogenase cytochrome b subunit: sdhC (PYR68_18480); succinate dehydrogenase membrane anchor subunit: sdhD (PYR68_18475).
(9) Fumarate <=> (S)-Malate. (S)-Malate <=> Fumarate + H2O (R01082, EC 4.2.1.2). Catalysed by fumarate hydratase, class I: PYR68_10240; fumarate hydratase, class II: fumC (PYR68_10225).
(10) (S)-Malate <=> Oxaloacetate. (S)-Malate + NAD+ <=> Oxaloacetate + NADH + H+ (R00342, EC 1.1.1.37). Catalysed by malate dehydrogenase: mdh (PYR68_18445).

Reaction sequence 5:
(1) Pyruvate <=> (S)-2-Acetolactate. (S)-2-Acetolactate + CO2 <=> 2 Pyruvate (R00226, EC 2.2.1.6). Catalysed by acetolactate synthase I/II/III large subunit: PYR68_12370, PYR68_12840; acetolactate synthase I/III small subunit: ilvN (PYR68_12365).
(2) (S)-2-Acetolactate <=> 3-Hydroxy-3-methyl-2-oxobutanoic acid (R05071, EC 1.1.1.86). Catalysed by ketol-acid reductoisomerase: ilvC (PYR68_12135).
(3) 3-Hydroxy-3-methyl-2-oxobutanoic acid => (R)-2,3-Dihydroxy-3-methylbutanoate. (R)-2,3-Dihydroxy-3-methylbutanoate + NADP+ <=> 3-Hydroxy-3-methyl-2-oxobutanoic acid + NADPH + H+ (R04440, EC 1.1.1.86). Catalysed by ketol-acid reductoisomerase: ilvC.
Alternative to steps 2-3: (S)-2-Acetolactate => (R)-2,3-Dihydroxy-3-methylbutanoate. (R)-2,3-Dihydroxy-3-methylbutanoate + NADP+ <=> (S)-2-Acetolactate + NADPH + H+ (R04439, EC 1.1.1.86). Catalysed by ketol-acid reductoisomerase: ilvC.
(4) (R)-2,3-Dihydroxy-3-methylbutanoate <=> 3-Methyl-2-oxobutanoic acid. (R)-2,3-Dihydroxy-3-methylbutanoate <=> 3-Methyl-2-oxobutanoic acid + H2O (R04441, EC 4.2.1.9). Catalysed by dihydroxy-acid dehydratase: ilvD (PYR68_06840).
(5) 3-Methyl-2-oxobutanoic acid <=> L-Valine. L-Valine + 2-Oxoglutarate <=> 3-Methyl-2-oxobutanoic acid + L-Glutamate (R01214, EC 2.6.1.42). Catalysed by branched-chain amino acid aminotransferase: PYR68_04275, PYR68_12120.
(6) New starting compound: 2-Oxobutanoate <=> (S)-2-Aceto-2-hydroxybutanoate. Pyruvate + 2-Oxobutanoate <=> (S)-2-Aceto-2-hydroxybutanoate + CO2 (R08648, EC 2.2.1.6). Catalysed by acetolactate synthase I/II/III large subunit: PYR68_12370, PYR68_12840; acetolactate synthase I/III small subunit: ilvN.
(7) (S)-2-Aceto-2-hydroxybutanoate <=> (R)-3-Hydroxy-3-methyl-2-oxopentanoate (R05069, EC 1.1.1.86). Catalysed by ketol-acid reductoisomerase: ilvC.
(8) (R)-3-Hydroxy-3-methyl-2-oxopentanoate => (R)-2,3-Dihydroxy-3-methylpentanoate. (R)-2,3-Dihydroxy-3-methylpentanoate + NADP+ <=> (R)-3-Hydroxy-3-methyl-2-oxopentanoate + NADPH + H+ (R05068, EC 1.1.1.86). Catalysed by ketol-acid reductoisomerase: ilvC.
(9) (R)-2,3-Dihydroxy-3-methylpentanoate <=> (S)-3-Methyl-2-oxopentanoic acid. (R)-2,3-Dihydroxy-3-methylpentanoate <=> (S)-3-Methyl-2-oxopentanoic acid + H2O (R05070, EC 4.2.1.9). Catalysed by dihydroxy-acid dehydratase: ilvD.
(10) (S)-3-Methyl-2-oxopentanoic acid <=> L-Isoleucine. L-Isoleucine + 2-Oxoglutarate <=> (S)-3-Methyl-2-oxopentanoic acid + L-Glutamate (R02199, EC 2.6.1.42). Catalysed by branched-chain amino acid aminotransferase: PYR68_04275, PYR68_12120.

Reaction sequence 6:
(1) 5-Phospho-alpha-D-ribose 1-diphosphate + L-Glutamine <=> 5-Phosphoribosylamine. 5-Phosphoribosylamine + Diphosphate + L-Glutamate <=> L-Glutamine + 5-Phospho-alpha-D-ribose 1-diphosphate + H2O (R01072, EC 2.4.2.14). Catalysed by amidophosphoribosyltransferase: purF (PYR68_05445).
(2) 5-Phosphoribosylamine <=> 5'-Phosphoribosylglycinamide. ATP + 5-Phosphoribosylamine + Glycine <=> ADP + Orthophosphate + 5'-Phosphoribosylglycinamide (R04144, EC 6.3.4.13). Catalysed by phosphoribosylamine---glycine ligase: purD (PYR68_02695).
(3) 5'-Phosphoribosylglycinamide <=> 5'-Phosphoribosyl-N-formylglycinamide. 10-Formyltetrahydrofolate + 5'-Phosphoribosylglycinamide <=> Tetrahydrofolate + 5'-Phosphoribosyl-N-formylglycinamide (R04325, EC 2.1.2.2). Catalysed by phosphoribosylglycinamide formyltransferase 1: purN (PYR68_05730).
(4) 5'-Phosphoribosyl-N-formylglycinamide <=> 2-(Formamido)-N1-(5'-phosphoribosyl)acetamidine. ATP + 5'-Phosphoribosyl-N-formylglycinamide + L-Glutamine + H2O <=> ADP + Orthophosphate + 2-(Formamido)-N1-(5'-phosphoribosyl)acetamidine + L-Glutamate (R04463, EC 6.3.5.3). Catalysed by phosphoribosylformylglycinamidine synthase subunit PurS: purS (PYR68_09785); phosphoribosylformylglycinamidine synthase subunit PurQ / glutaminase: purQ (PYR68_09795); phosphoribosylformylglycinamidine synthase subunit PurL: purL (PYR68_09820).
(5) 2-(Formamido)-N1-(5'-phosphoribosyl)acetamidine <=> Aminoimidazole ribotide. ATP + 2-(Formamido)-N1-(5'-phosphoribosyl)acetamidine <=> ADP + Orthophosphate + Aminoimidazole ribotide (R04208, EC 6.3.3.1). Catalysed by phosphoribosylformylglycinamidine cyclo-ligase: purM (PYR68_05735).
(6) Aminoimidazole ribotide <=> 5-Carboxyamino-1-(5-phospho-D-ribosyl)imidazole. ATP + Aminoimidazole ribotide + HCO3- <=> ADP + Orthophosphate + 5-Carboxyamino-1-(5-phospho-D-ribosyl)imidazole (R07404, EC 6.3.4.18). Catalysed by 5-(carboxyamino)imidazole ribonucleotide synthase: PYR68_16155.
(7) 5-Carboxyamino-1-(5-phospho-D-ribosyl)imidazole <=> 1-(5-Phospho-D-ribosyl)-5-amino-4-imidazolecarboxylate (R07405, EC 5.4.99.18). Catalysed by 5-(carboxyamino)imidazole ribonucleotide mutase: purE (PYR68_16150).
(8) 1-(5-Phospho-D-ribosyl)-5-amino-4-imidazolecarboxylate <=> 1-(5'-Phosphoribosyl)-5-amino-4-(N-succinocarboxamide)-imidazole. ATP + 1-(5-Phospho-D-ribosyl)-5-amino-4-imidazolecarboxylate + L-Aspartate <=> ADP + Orthophosphate + 1-(5'-Phosphoribosyl)-5-amino-4-(N-succinocarboxamide)-imidazole (R04591, EC 6.3.2.6). Catalysed by phosphoribosylaminoimidazole-succinocarboxamide synthase: PYR68_09780, PYR68_15505.
(9) 1-(5'-Phosphoribosyl)-5-amino-4-(N-succinocarboxamide)-imidazole <=> 1-(5'-Phosphoribosyl)-5-amino-4-imidazolecarboxamide. 1-(5'-Phosphoribosyl)-5-amino-4-(N-succinocarboxamide)-imidazole <=> Fumarate + 1-(5'-Phosphoribosyl)-5-amino-4-imidazolecarboxamide (R04559, EC 4.3.2.2). Catalysed by adenylosuccinate lyase: purB (PYR68_09755).
(10) 1-(5'-Phosphoribosyl)-5-amino-4-imidazolecarboxamide <=> 1-(5'-Phosphoribosyl)-5-formamido-4-imidazolecarboxamide. 10-Formyltetrahydrofolate + 1-(5'-Phosphoribosyl)-5-amino-4-imidazolecarboxamide <=> Tetrahydrofolate + 1-(5'-Phosphoribosyl)-5-formamido-4-imidazolecarboxamide (R04560, EC 2.1.2.3). Catalysed by phosphoribosylaminoimidazolecarboxamide formyltransferase / IMP cyclohydrolase: purH (PYR68_19575).
(11) 1-(5'-Phosphoribosyl)-5-formamido-4-imidazolecarboxamide <=> IMP. IMP + H2O <=> 1-(5'-Phosphoribosyl)-5-formamido-4-imidazolecarboxamide (R01127, EC 3.5.4.10). Catalysed by phosphoribosylaminoimidazolecarboxamide formyltransferase / IMP cyclohydrolase: purH.

Reaction sequence 7:
(1) 5-Phospho-alpha-D-ribose 1-diphosphate <=> 1-(5-Phospho-D-ribosyl)-ATP. 1-(5-Phospho-D-ribosyl)-ATP + Diphosphate <=> ATP + 5-Phospho-alpha-D-ribose 1-diphosphate (R01071, EC 2.4.2.17). Catalysed by ATP phosphoribosyltransferase: hisG (PYR68_02370); ATP phosphoribosyltransferase regulatory subunit: PYR68_02365.
(2) 1-(5-Phospho-D-ribosyl)-ATP <=> Phosphoribosyl-AMP. 1-(5-Phospho-D-ribosyl)-ATP + H2O <=> Phosphoribosyl-AMP + Diphosphate (R04035, EC 3.6.1.31). Catalysed by phosphoribosyl-ATP pyrophosphohydrolase: PYR68_19880.
(3) Phosphoribosyl-AMP <=> 5-(5-Phospho-D-ribosylaminoformimino)-1-(5-phosphoribosyl)-imidazole-4-carboxamide. Phosphoribosyl-AMP + H2O <=> 5-(5-Phospho-D-ribosylaminoformimino)-1-(5-phosphoribosyl)-imidazole-4-carboxamide (R04037, EC 3.5.4.19). Catalysed by phosphoribosyl-AMP cyclohydrolase: hisI (PYR68_09400).
(4) 5-(5-Phospho-D-ribosylaminoformimino)-1-(5-phosphoribosyl)-imidazole-4-carboxamide <=> N-(5'-Phospho-D-1'-ribulosylformimino)-5-amino-1-(5''-phospho-D-ribosyl)-4-imidazolecarboxamide (R04640, EC 5.3.1.16). Catalysed by phosphoribosylformimino-5-aminoimidazole carboxamide ribotide isomerase: hisA (PYR68_19890).
(5) N-(5'-Phospho-D-1'-ribulosylformimino)-5-amino-1-(5''-phospho-D-ribosyl)-4-imidazolecarboxamide <=> D-erythro-1-(Imidazol-4-yl)glycerol 3-phosphate. N-(5'-Phospho-D-1'-ribulosylformimino)-5-amino-1-(5''-phospho-D-ribosyl)-4-imidazolecarboxamide + L-Glutamine <=> D-erythro-1-(Imidazol-4-yl)glycerol 3-phosphate + 1-(5'-Phosphoribosyl)-5-amino-4-imidazolecarboxamide + L-Glutamate (R04558, EC 4.3.2.10). Catalysed by imidazole glycerol-phosphate synthase subunit HisF: hisF (PYR68_19885); imidazole glycerol-phosphate synthase subunit HisH: hisH (PYR68_19905).
(6) D-erythro-1-(Imidazol-4-yl)glycerol 3-phosphate <=> 3-(Imidazol-4-yl)-2-oxopropyl phosphate. D-erythro-1-(Imidazol-4-yl)glycerol 3-phosphate <=> 3-(Imidazol-4-yl)-2-oxopropyl phosphate + H2O (R03457, EC 4.2.1.19). Catalysed by imidazoleglycerol-phosphate dehydratase: hisB (PYR68_19915).
(7) 3-(Imidazol-4-yl)-2-oxopropyl phosphate <=> L-Histidinol phosphate. L-Histidinol phosphate + 2-Oxoglutarate <=> 3-(Imidazol-4-yl)-2-oxopropyl phosphate + L-Glutamate (R03243, EC 2.6.1.9). Catalysed by histidinol-phosphate aminotransferase: PYR68_05090, hisC (PYR68_17935), hisC (PYR68_19060).
(8) L-Histidinol phosphate <=> L-Histidinol. L-Histidinol phosphate + H2O <=> L-Histidinol + Orthophosphate (R03013, EC 3.1.3.15). Catalysed by histidinol-phosphatase: hisN (PYR68_16355).
(9) L-Histidinol <=> L-Histidinal. L-Histidinol + NAD+ <=> L-Histidinal + NADH + H+ (R03012, EC 1.1.1.23). Catalysed by histidinol dehydrogenase: hisD (PYR68_01295).
(10) L-Histidinal <=> L-Histidine. L-Histidinal + H2O + NAD+ <=> L-Histidine + NADH + H+ (R01163, EC 1.1.1.23). Catalysed by histidinol dehydrogenase: hisD.

Reaction sequence 8:
(1) L-Aspartate <=> 4-Phospho-L-aspartate. ATP + L-Aspartate <=> ADP + 4-Phospho-L-aspartate (R00480, EC 2.7.2.4). Catalysed by aspartate kinase: PYR68_17665.
(2) 4-Phospho-L-aspartate <=> L-Aspartate 4-semialdehyde. L-Aspartate 4-semialdehyde + Orthophosphate + NADP+ <=> 4-Phospho-L-aspartate + NADPH + H+ (R02291, EC 1.2.1.11). Catalysed by aspartate-semialdehyde dehydrogenase: PYR68_19535.
(3) L-Aspartate 4-semialdehyde <=> (2S,4S)-4-Hydroxy-2,3,4,5-tetrahydrodipicolinate. L-Aspartate 4-semialdehyde + Pyruvate <=> (2S,4S)-4-Hydroxy-2,3,4,5-tetrahydrodipicolinate + H2O (R10147, EC 4.3.3.7). Catalysed by 4-hydroxy-tetrahydrodipicolinate synthase: PYR68_01370, dapA (PYR68_05185), PYR68_12380, PYR68_14165, PYR68_18315.
(4) (2S,4S)-4-Hydroxy-2,3,4,5-tetrahydrodipicolinate <=> 2,3,4,5-Tetrahydrodipicolinate. 2,3,4,5-Tetrahydrodipicolinate + NAD+ + H2O <=> (2S,4S)-4-Hydroxy-2,3,4,5-tetrahydrodipicolinate + NADH + H+ (R04198, EC 1.17.1.8). Catalysed by 4-hydroxy-tetrahydrodipicolinate reductase: dapB (PYR68_11445), dapB (PYR68_20610). Alternatively: 2,3,4,5-Tetrahydrodipicolinate + NADP+ + H2O <=> (2S,4S)-4-Hydroxy-2,3,4,5-tetrahydrodipicolinate + NADPH + H+ (R04199, EC 1.17.1.8). Catalysed by 4-hydroxy-tetrahydrodipicolinate reductase: dapB.
(5) 2,3,4,5-Tetrahydrodipicolinate <=> N-Succinyl-2-L-amino-6-oxoheptanedioate. Succinyl-CoA + 2,3,4,5-Tetrahydrodipicolinate + H2O <=> CoA + N-Succinyl-2-L-amino-6-oxoheptanedioate (R04365, EC 2.3.1.117). Catalysed by 2,3,4,5-tetrahydropyridine-2,6-dicarboxylate N-succinyltransferase: dapD (PYR68_00315).
(6) N-Succinyl-2-L-amino-6-oxoheptanedioate <=> N-Succinyl-LL-2,6-diaminoheptanedioate. N-Succinyl-LL-2,6-diaminoheptanedioate + 2-Oxoglutarate <=> N-Succinyl-2-L-amino-6-oxoheptanedioate + L-Glutamate (R04475, EC 2.6.1.17). Catalysed by acetylornithine/N-succinyldiaminopimelate aminotransferase: PYR68_00960.
(7) N-Succinyl-LL-2,6-diaminoheptanedioate <=> LL-2,6-Diaminoheptanedioate. N-Succinyl-LL-2,6-diaminoheptanedioate + H2O <=> Succinate + LL-2,6-Diaminoheptanedioate (R02734, EC 3.5.1.18). Catalysed by succinyl-diaminopimelate desuccinylase: dapE (PYR68_00310).

The pathway described above: Metabolic pathways - Rhizobium croatiense
KEGG pathway rct01100
Class: Pathway map
